Streptomycin biosynthesis in Shewanella sp.
Subsystem of Shewanella_sp__NWS_MAG_00001__testmultiplegenomes_RAST_fbamodel_SEED_model (TheMEMOLab/SalmonMicrobialGenomeAtlas_SMGA), a genome-scale metabolic model of Shewanella sp.. It holds 6 reactions and 5 genes.
The model file names no subsystems; reactions are grouped by the subsystem or pathway that their identifiers have in BiGG, VMH, KEGG or MetaCyc, so a group may be only a fragment of its pathway.

reaction | equation | compartment | EC | gene rule | PMID
ATP:D-glucose 6-phosphotransferase | ATP + D-Glucose ⇌ ADP + H+ + D-glucose-6-phosphate | cytosol_0 | 2.7.1.1, 2.7.1.2 | Shewanella_sp._NWS_MAG_00001__testmultiplegenomes.RAST.CDS.2456 | -
1D myo Inositol 3 phosphate phosphohydrolase | H2O + Inositol 3-phosphate → Phosphate + L-Inositol | cytosol_0 | 3.1.3.25 | Shewanella_sp._NWS_MAG_00001__testmultiplegenomes.RAST.CDS.1211 | -
dTTP:alpha-D-glucose-1-phosphate thymidylyltransferase | TTP + Glucose-1-phosphate → PPi + dTDPglucose | cytosol_0 | 2.7.7.24 | unknown gene | -
dTDPglucose 4,6-hydro-lyase | dTDPglucose → H2O + dTDP-4-oxo-6-deoxy-D-glucose | cytosol_0 | 4.2.1.46 | unknown gene | -
dTDP-4-dehydro-6-deoxy-D-glucose 3,5-epimerase | dTDP-4-oxo-6-deoxy-D-glucose ⇌ dTDP-4-oxo-L-rhamnose | cytosol_0 | 5.1.3.13 | Shewanella_sp._NWS_MAG_00001__testmultiplegenomes.RAST.CDS.3383 or Shewanella_sp._NWS_MAG_00001__testmultiplegenomes.RAST.CDS.3382 or Shewanella_sp._NWS_MAG_00001__testmultiplegenomes.RAST.CDS.55 | -
dTDP-6-deoxy-L-mannose:NADP+ 4-oxidoreductase | H+ + NADPH + dTDP-4-oxo-L-rhamnose → dTDP-rhamnose + NADP | cytosol_0 | 1.1.1.133 | unknown gene | -

Genes: Shewanella_sp._NWS_MAG_00001__testmultiplegenomes.RAST.CDS.2456, Shewanella_sp._NWS_MAG_00001__testmultiplegenomes.RAST.CDS.3383, Shewanella_sp._NWS_MAG_00001__testmultiplegenomes.RAST.CDS.3382, Shewanella_sp._NWS_MAG_00001__testmultiplegenomes.RAST.CDS.55, Shewanella_sp._NWS_MAG_00001__testmultiplegenomes.RAST.CDS.1211